# De Novo Triacylglycerol Biosynthesis TG(a-25:0/i-17:0/i-19:0) (SMP0103606, PW104646)

Organism: Mus musculus
Category: Metabolic

## Description
A triglyceride (TG, triacylglycerol, TAG, or triacylglyceride) is an ester derived from glycerol and three fatty acids. Triglycerides are the main constituents of body fat in humans and other animals, as well as vegetable fat. They are also present in the blood to enable the bidirectional transference of adipose fat and blood glucose from the liver, and are a major component of human skin oils (Wikipedia). De novo biosynthesis of triglycerides is also known as the phosphatidic acid pathway, and it is mainly associated with the liver and adipose tissue. All membrane-localized enzymes are coloured dark green in the image. First, dihydroxyacetone phosphate (or glycerone phosphate) from glycolysis is used by the cytosolic enzyme glycerol-3-phosphate dehydrogenase [NAD(+)] to synthesize sn-glycerol 3-phosphate. Second, the mitochondrial outer membrane enzyme glycerol-3-phosphate acyltransferase esterifies an acyl-group to the sn-1 position of sn-glycerol 3-phosphate to form 1-acyl-sn-glycerol 3-phosphate (lysophosphatidic acid or LPA). The next three steps are localized to the endoplasmic reticulum membrane. The enzyme 1-acyl-sn-glycerol-3-phosphate acyltransferase converts LPA into phosphatidic acid (1,2-diacyl-sn-glycerol 3-phosphate) by esterifying an acyl-group to the sn-2 position of the glycerol backbone. Next, magnesium-dependent phosphatidate phosphatase catalyzes the conversion of phosphatidic acid into diacylglycerol. Last, the enzyme diacylglycerol O-acyltransferase synthesizes triacylglycerol from diacylglycerol and a fatty acyl-CoA.

## Reactions
1. NADH + Dihydroxyacetone phosphate + Hydrogen Ion => NAD + Glycerol 3-phosphate; catalysed by Glycerol-3-phosphate dehydrogenase [NAD(+)], cytoplasmic (Gpd1)
2. Anteisopentacosanoyl-CoA + Glycerol 3-phosphate => Coenzyme A + LPA(a-25:0/0:0); catalysed by Glycerol-3-phosphate acyltransferase 1, mitochondrial (Gpam)
3. Transport: LPA(a-25:0/0:0) [Mitochondrial Outer Membrane] => LPA(a-25:0/0:0) [Endoplasmic Reticulum Membrane]
4. LPA(a-25:0/0:0) + Isoheptadecanoyl-CoA => Coenzyme A + PA(a-25:0/i-17:0); catalysed by 1-acyl-sn-glycerol-3-phosphate acyltransferase beta (Agpat2)
5. Water + PA(a-25:0/i-17:0) => Phosphate + DG(a-25:0/i-17:0/0:0); catalysed by Phosphatidate phosphatase LPIN1 (Lpin1)
6. Isononadecanoyl-CoA + DG(a-25:0/i-17:0/0:0) => Coenzyme A + TG(a-25:0/i-17:0/i-19:0); catalysed by Diacylglycerol O-acyltransferase 1 (Dgat1)

## Linked pathways
Glycolysis via Dihydroxyacetone phosphate

## Proteins
Diacylglycerol O-acyltransferase 1 (Dgat1, Q9Z2A7); Glycerol-3-phosphate acyltransferase 1, mitochondrial (Gpam, Q61586); Phosphatidate phosphatase LPIN1 (Lpin1, Q91ZP3); 1-acyl-sn-glycerol-3-phosphate acyltransferase beta (Agpat2, Q8K3K7); Glycerol-3-phosphate dehydrogenase [NAD(+)], cytoplasmic (Gpd1, P13707)

## Metabolites
Anteisopentacosanoyl-CoA; Coenzyme A; DG(a-25:0/i-17:0/0:0); Dihydroxyacetone phosphate; Glycerol 3-phosphate; Hydrogen Ion; Isoheptadecanoyl-CoA; Isononadecanoyl-CoA; LPA(a-25:0/0:0); NAD; NADH; PA(a-25:0/i-17:0); Phosphate; TG(a-25:0/i-17:0/i-19:0); Water